chitin degradation to ethanol in an organism or community that the file does not name
Subsystem of Leptolyngbya_sp.O-77 (paromita98/RECONSTRUCTION-OF-GENOME-SCALE-METABOLIC-MODEL), a genome-scale metabolic model of an organism or community that the file does not name. It holds 5 reactions and 2 genes.

1. (S)-malate:NAD+ oxidoreductase (decarboxylating), EC 1.1.1.38
   NAD + L-Malate → CO2 + Pyruvate + NADH  (cytosol)
   Genes: NZ_AP017367_1_4902224_4903456
   KEGG R00214; MetaNetX MNXR101446

2. oxaloacetate carboxy-lyase (pyruvate-forming), EC 1.1.1.38
   H+ + Oxaloacetate → CO2 + Pyruvate  (cytosol)
   Genes: NZ_AP017367_1_4902224_4903456
   KEGG R00217; MetaNetX MNXR102097

3. Acetate:CoA ligase (AMP-forming), EC 6.2.1.1
   ATP + CoA + Acetate → PPi + H+ + AMP + Acetyl-CoA  (cytosol)
   Genes: NZ_AP017367_1_2776776_2778719
   KEGG R00235; MetaNetX MNXR95413

4. ATP:acetate adenylyltransferase, EC 6.2.1.1
   ATP + Acetate → PPi + Acetyl adenylate  (cytosol)
   Genes: NZ_AP017367_1_2776776_2778719
   KEGG R00316; MetaNetX MNXR105307

5. acetyl adenylate:CoA acetyltransferase, EC 6.2.1.1
   CoA + Acetyl adenylate → H+ + AMP + Acetyl-CoA  (cytosol)
   Genes: NZ_AP017367_1_2776776_2778719
   KEGG R00236; MetaNetX MNXR105304

Genes: NZ_AP017367_1_4902224_4903456, NZ_AP017367_1_2776776_2778719